One subsystem of iPAE1146 (sybirg/S12_gem), a genome-scale metabolic model of Pseudomonas aeruginosa PAO1: 10 reactions and 13 genes.

- H+ + NADPH + O2 + 4-Hydroxybenzoate => H2O + NADP + Protocatechuate in the cytoplasm. 4-hydroxybenzoate 3-monooxygenase (EC 1.14.13.2, 1.14.13.33), encoded by pobA.
- O2 + Protocatechuate => 2 H+ + 3-Carboxy-cis,cis-muconate in the cytoplasm. Protocatechuate 3,4-dioxygenase (EC 1.13.11.3), encoded by pcaG and pcaH.
- 4-Carboxymuconolactone <=> H+ + 3-Carboxy-cis,cis-muconate in the cytoplasm. 3-carboxy-cis,cis-muconate cycloisomerase (EC 5.5.1.2), encoded by pcaB.
- H+ + 4-Carboxymuconolactone => CO2 + 3-oxoadipate-enol-lactone in the cytoplasm. 4-carboxymuconolactone decarboxylase (EC 4.1.1.44), encoded by pcaC or PA4486.
- H2O + 3-oxoadipate-enol-lactone => H+ + 3-Oxoadipate in the cytoplasm. 3-oxoadipate enol-lactonase (EC 3.1.1.24), encoded by pcaD.
- Succinyl-CoA + 3-Oxoadipate <=> Succinate + 3-Oxoadipyl-CoA in the cytoplasm. 3-oxoadipate CoA-transferase (EC 2.8.3.6), encoded by dhcA and dhcB.
- Acetyl-CoA + Succinyl-CoA <=> CoA + 3-Oxoadipyl-CoA in the cytoplasm. 3-oxoadipyl-CoA thiolase (EC 2.3.1.16, 2.3.1.174), encoded by pcaF.
- Muconolactone <=> 3-oxoadipate-enol-lactone in the cytoplasm. Muconolactone delta-isomerase (EC 5.3.3.4), encoded by catC.
- O2 + Catechol => 2 H+ + cis,cis-Muconate in the cytoplasm. Catechol 1,2-dioxygenase (EC 1.13.11.1), encoded by catA.
- Muconolactone <=> H+ + cis,cis-Muconate in the cytoplasm. Muconate cycloisomerase (EC 5.5.1.1), encoded by catB.

Subsystem: Benzoate degradation